One subsystem of Generated from BioCyc Pathway/Genome Database (bernardnguyen/RetSynth), a genome-scale metabolic model of an organism or community that the file does not name: 18 reactions and 9 genes.

- 2-oxo-8-methylthiooctanoate + L-arginine <=> tetrahomomethionine + 5-guanidino-2-oxo-pentanoate in the CCO-CYTOSOL. RXNQT-4347-CPDQT-29/ARG//CPDQT-349/CPD-824.32. (EC 2.6.1.-), no gene assigned.
- 2-oxo-8-methylthiooctanoate + L-asparagine <=> tetrahomomethionine + 2-oxosuccinamate in the CCO-CYTOSOL. RXNQT-4347-CPDQT-29/ASN//CPDQT-349/2-OXOSUCCINAMATE.41. (EC 2.6.1.-), no gene assigned.
- 2-oxo-8-methylthiooctanoate + L-glutamine <=> tetrahomomethionine + 2-oxoglutaramate in the CCO-CYTOSOL. RXNQT-4347-CPDQT-29/GLN//CPDQT-349/2-KETO-GLUTARAMATE.43. (EC 2.6.1.-), no gene assigned.
- 2-oxo-8-methylthiooctanoate + L-glutamate <=> tetrahomomethionine + 2-oxoglutarate in the CCO-CYTOSOL. RXNQT-4347-CPDQT-29/GLT//CPDQT-349/2-KETOGLUTARATE.40. (EC 2.6.1.-), no gene assigned.
- 2-oxo-8-methylthiooctanoate + glycine <=> tetrahomomethionine + glyoxylate in the CCO-CYTOSOL. RXNQT-4347-CPDQT-29/GLY//CPDQT-349/GLYOX.30. (EC 2.6.1.-), no gene assigned.
- 2-oxo-8-methylthiooctanoate + L-alanine <=> tetrahomomethionine + pyruvate in the CCO-CYTOSOL. RXNQT-4347-CPDQT-29/L-ALPHA-ALANINE//CPDQT-349/PYRUVATE.45. (EC 2.6.1.-), no gene assigned.
- 2-oxo-8-methylthiooctanoate + L-lysine <=> tetrahomomethionine + 2-keto-6-aminocaproate in the CCO-CYTOSOL. RXNQT-4347-CPDQT-29/LYS//CPDQT-349/2-KETO-6-AMINO-CAPROATE.48. (EC 2.6.1.-), no gene assigned.
- 2-oxo-8-methylthiooctanoate + L-methionine <=> tetrahomomethionine + 2-oxo-4-methylthiobutanoate in the CCO-CYTOSOL. RXNQT-4347-CPDQT-29/MET//CPDQT-349/CPD-479.32. (EC 2.6.1.-), no gene assigned.
- 2-oxo-8-methylthiooctanoate + L-phenylalanine <=> tetrahomomethionine + 2-oxo-3-phenylpropanoate in the CCO-CYTOSOL. RXNQT-4347-CPDQT-29/PHE//CPDQT-349/PHENYL-PYRUVATE.40. (EC 2.6.1.-), no gene assigned.
- 2-oxo-8-methylthiooctanoate + L-tyrosine <=> tetrahomomethionine + 4-hydroxyphenylpyruvate in the CCO-CYTOSOL. RXNQT-4347-CPDQT-29/TYR//CPDQT-349/P-HYDROXY-PHENYLPYRUVATE.49. (EC 2.6.1.-), no gene assigned.
- 2 H+ + tetrahomomethionine + 2 oxygen + 2 NADPH => 3 H2O + CO2 + 2 NADP+ + 7-methylthioheptanaldoxime in the CCO-CYTOSOL. tetrahomomethionine,NADPH:oxygen oxidoreductase (N-hydroxylating,decarboxylating) (EC 1.14.13.-), encoded by AT1G16410.
- 7-methylthioheptanaldoxime + NADP+ => 7-methylthioheptanonitrile oxide + NADPH + H+ in the CCO-CYTOSOL. RXN-11417, encoded by AT4G13770.
- 7-methylthioheptanonitrile oxide + glutathione => 7-methylthioheptylhydroximoyl-glutathione in the CCO-CYTOSOL. RXN-11425, no gene assigned.
- 7-methylthioheptylhydroximoyl-glutathione + H2O => 7-methylthioheptylhydroximoyl-cysteinylglycine + L-glutamate in the CCO-CYTOSOL. RXN-11433, no gene assigned.
- 7-methylthioheptylhydroximoyl-cysteinylglycine + H2O => 7-methylthioheptylhydroximate + L-seryl-glycine in the CCO-CYTOSOL. RXN-11441, encoded by AT2G20610.
- UDP-alpha-D-glucose + 7-methylthioheptylhydroximate => H+ + 6-methylthiohexyldesulfoglucosinolate + UDP in the CCO-CYTOSOL. RXNQT-4326 (EC 2.4.1.195), encoded by AT1G24100.
- 6-methylthiohexyldesulfoglucosinolate + 3'-phosphoadenylyl-sulfate => adenosine 3',5'-bisphosphate + H+ + 6-methylthiohexylglucosinolate in the CCO-CYTOSOL. RXNQT-4331 (EC 2.8.2.-), encoded by (AT1G74090) or (AT1G18590) or (AT1G74100).
- 6-methylthiohexylglucosinolate + oxygen + a reduced electron acceptor => 6-methylsulfinylhexyl glucosinolate + H2O + an oxidized electron acceptor in the CCO-CYTOSOL. RXNQT-4336 (EC 1.14.99.-), encoded by (AT1G62560) or (AT1G65860).

Subsystem: glucosinolate biosynthesis from tetrahomomethionine